Pathway: Metabolic pathways - Woeseia oceani (part 7 of 8)
KEGG pathway woc01100
Organism: Woeseia oceani (Prokaryotes > Bacteria > other Gammaproteobacteria > Woeseia)
The steps and any description are KEGG's general ones. This genome's genes are matched to them by orthology.

Further reactions
L-Serine <=> L-Cysteine. L-Serine + Hydrogen sulfide <=> L-Cysteine + H2O (R00891, EC 4.2.1.22). Catalysed by cystathionine beta-synthase: BA177_12540.
L-Serine <=> 5,10-Methylenetetrahydromethanopterin. L-Serine + 5,6,7,8-Tetrahydromethanopterin <=> 5,10-Methylenetetrahydromethanopterin + Glycine + H2O (R09099, EC 2.1.2.1). Catalysed by glycine hydroxymethyltransferase: glyA.
N-Acetyl-D-glucosamine <=> N-Acetyl-alpha-D-glucosamine 1-phosphate. N-Acetyl-D-glucosamine + ATP <=> N-Acetyl-alpha-D-glucosamine 1-phosphate + ADP (R08968, EC 2.7.1.162, 2.7.1.-). Catalysed by N-acetylmuramate 1-kinase: BA177_12645.
Chitobiose <=> N-Acetyl-D-glucosamine. Chitobiose + H2O <=> 2 N-Acetyl-D-glucosamine (R00022, EC 3.2.1.52). Catalysed by beta-N-acetylhexosaminidase: BA177_07830.
Uroporphyrinogen I <=> Coproporphyrinogen I. Uroporphyrinogen I <=> Coproporphyrinogen I + 4 CO2 (R04972, EC 4.1.1.37). Catalysed by uroporphyrinogen decarboxylase: BA177_17860.
Heme <=> Heme O. Heme + H2O + trans,trans-Farnesyl diphosphate <=> Heme O + Diphosphate (R07411, EC 2.5.1.141). Catalysed by heme o synthase: BA177_18035.
Heme O <=> Heme A. Heme O + H2O + 2 Acceptor <=> Heme A + 2 Reduced acceptor (R07412, EC 1.17.99.9). Catalysed by heme a synthase: BA177_12225.
Hydroxyproline <=> L-1-Pyrroline-3-hydroxy-5-carboxylate. Hydroxyproline + NAD+ <=> L-1-Pyrroline-3-hydroxy-5-carboxylate + NADH + H+ (R03291, EC 1.5.1.2). Catalysed by pyrroline-5-carboxylate reductase: BA177_03185.
Hydroxyproline <=> L-1-Pyrroline-3-hydroxy-5-carboxylate. Hydroxyproline + NADP+ <=> L-1-Pyrroline-3-hydroxy-5-carboxylate + NADPH + H+ (R03293, EC 1.5.1.2). Catalysed by pyrroline-5-carboxylate reductase: BA177_03185.
alpha-D-Ribose 1-phosphate <=> D-Ribose 5-phosphate (R01057, EC 5.4.2.7). Catalysed by phosphopentomutase: BA177_15520.
UMP <=> UTP. UTP + H2O <=> UMP + Diphosphate (R00662, EC 3.6.1.9, 3.6.1.-). Catalysed by nucleoside triphosphate diphosphatase: BA177_08925; nucleoside triphosphate pyrophosphatase: BA177_12955.
UMP <=> Uridine. UMP + H2O <=> Uridine + Orthophosphate (R00963, EC 3.1.3.5). Catalysed by 5'-nucleotidase: BA177_05150; 5'/3'-nucleotidase: BA177_07670; 5'-nucleotidase / UDP-sugar diphosphatase: BA177_15455.
UMP <=> Uracil. UMP + Diphosphate <=> Uracil + 5-Phospho-alpha-D-ribose 1-diphosphate (R00966, EC 2.4.2.9). Catalysed by uracil phosphoribosyltransferase: BA177_13140.
UMP <=> Uracil. UMP + H2O <=> Uracil + D-Ribose 5-phosphate (R12955, EC 3.2.2.10). Catalysed by pyrimidine/purine-5'-nucleotide nucleosidase: BA177_03100.
Riboflavin <=> FMN. FMN + H2O <=> Riboflavin + Orthophosphate (R00548, EC 3.1.3.102). Catalysed by FMN hydrolase / 5-amino-6-(5-phospho-D-ribitylamino)uracil phosphatase: BA177_15140.
Thiamin diphosphate <=> Thiamin monophosphate. Thiamin diphosphate + H2O <=> Thiamin monophosphate + Orthophosphate (R00615, EC 3.6.1.-). Catalysed by ribosome biogenesis GTPase / thiamine phosphate phosphatase: BA177_10405, BA177_13405.
Thiamin diphosphate <=> Thiamin triphosphate. Thiamin diphosphate + ADP <=> Thiamin triphosphate + AMP (R11319, EC 2.7.4.3). Catalysed by adenylate kinase: BA177_14420.
Inositol 1-phosphate <=> myo-Inositol. Inositol 1-phosphate + H2O <=> myo-Inositol + Orthophosphate (R01185, EC 3.1.3.25). Catalysed by myo-inositol-1(or 4)-monophosphatase: BA177_05935.
myo-Inositol <=> 2,4,6/3,5-Pentahydroxycyclohexanone. myo-Inositol + NAD+ <=> 2,4,6/3,5-Pentahydroxycyclohexanone + NADH + H+ (R01183, EC 1.1.1.18). Catalysed by myo-inositol 2-dehydrogenase / D-chiro-inositol 1-dehydrogenase: BA177_04055.
2,4,6/3,5-Pentahydroxycyclohexanone <=> 3D-3,5/4-Trihydroxycyclohexane-1,2-dione. 2,4,6/3,5-Pentahydroxycyclohexanone <=> 3D-3,5/4-Trihydroxycyclohexane-1,2-dione + H2O (R02782, EC 4.2.1.44). Catalysed by inosose dehydratase: BA177_04040.
3D-3,5/4-Trihydroxycyclohexane-1,2-dione <=> 5-Deoxy-D-glucuronate. 3D-3,5/4-Trihydroxycyclohexane-1,2-dione + H2O <=> 5-Deoxy-D-glucuronate (R08603, EC 3.7.1.22). Catalysed by 3D-(3,5/4)-trihydroxycyclohexane-1,2-dione acylhydrolase (decyclizing): BA177_04045.
5-Deoxy-D-glucuronate <=> 2-Deoxy-5-keto-D-gluconic acid (R08503, EC 5.3.1.30). Catalysed by 5-deoxy-glucuronate isomerase: BA177_04060.
Menaquinone <=> Menaquinol. Menaquinone + H+ + NADH <=> Menaquinol + NAD+ (R02964, EC 1.6.5.2). Catalysed by NAD(P)H dehydrogenase (quinone): BA177_11085.
2-Polyprenyl-6-methoxyphenol <=> 2-Polyprenyl-6-methoxy-1,4-benzoquinone. 2-Polyprenyl-6-methoxyphenol + Oxygen <=> 2-Polyprenyl-6-methoxy-1,4-benzoquinone + H2O (R08773, EC 1.14.13.-). Catalysed by 2-octaprenyl-6-methoxyphenol hydroxylase: BA177_12810.
2-Polyprenyl-6-methoxy-1,4-benzoquinone <=> 2-Polyprenyl-3-methyl-6-methoxy-1,4-benzoquinone. 2-Polyprenyl-6-methoxy-1,4-benzoquinone + S-Adenosyl-L-methionine <=> 2-Polyprenyl-3-methyl-6-methoxy-1,4-benzoquinone + S-Adenosyl-L-homocysteine (R08774). Catalysed by demethylmenaquinone methyltransferase / 2-methoxy-6-polyprenyl-1,4-benzoquinol methylase: BA177_00815.
2-Polyprenyl-3-methyl-6-methoxy-1,4-benzoquinone <=> 2-Polyprenyl-3-methyl-5-hydroxy-6-methoxy-1,4-benzoquinone. 2-Polyprenyl-3-methyl-6-methoxy-1,4-benzoquinone + Reduced acceptor + Oxygen <=> 2-Polyprenyl-3-methyl-5-hydroxy-6-methoxy-1,4-benzoquinone + Acceptor + H2O (R08775, EC 1.14.13.-). Catalysed by 3-demethoxyubiquinol 3-hydroxylase: BA177_12870.
Links Ubiquinol and Ubiquinone. 2 Ubiquinol + Oxygen + 4 H+ <=> 2 Ubiquinone + 2 H2O + 4 H+ (R11325, EC 7.1.1.7). Catalysed by cytochrome bd ubiquinol oxidase subunit II: BA177_16080.
L-Homocysteine <=> L-Methionine. S-Methyl-L-methionine + L-Homocysteine <=> 2 L-Methionine (R11063, EC 2.1.1.10). Catalysed by homocysteine S-methyltransferase: BA177_16565.
meso-2,6-Diaminoheptanedioate <=> UDP-N-acetylmuramoyl-L-alanyl-gamma-D-glutamyl-meso-2,6-diaminopimelate. ATP + UDP-N-acetylmuramoyl-L-alanyl-D-glutamate + meso-2,6-Diaminoheptanedioate <=> ADP + Orthophosphate + UDP-N-acetylmuramoyl-L-alanyl-gamma-D-glutamyl-meso-2,6-diaminopimelate (R02788, EC 6.3.2.13). Catalysed by UDP-N-acetylmuramoyl-L-alanyl-D-glutamate--2,6-diaminopimelate ligase: BA177_14185.
UDP-N-acetylmuramoyl-L-alanyl-gamma-D-glutamyl-meso-2,6-diaminopimelate <=> UDP-N-acetylmuramoyl-L-alanyl-D-glutamyl-6-carboxy-L-lysyl-D-alanyl-D-alanine. ATP + UDP-N-acetylmuramoyl-L-alanyl-gamma-D-glutamyl-meso-2,6-diaminopimelate + D-Alanyl-D-alanine <=> ADP + Orthophosphate + UDP-N-acetylmuramoyl-L-alanyl-D-glutamyl-6-carboxy-L-lysyl-D-alanyl-D-alanine (R04617, EC 6.3.2.10). Catalysed by UDP-N-acetylmuramoyl-tripeptide--D-alanyl-D-alanine ligase: BA177_14180.
UDP-N-acetylmuramoyl-L-alanyl-D-glutamyl-6-carboxy-L-lysyl-D-alanyl-D-alanine <=> Undecaprenyl-diphospho-N-acetylmuramoyl-L-alanyl-D-glutamyl-meso-2,6-diaminopimeloyl-D-alanyl-D-alanine. UDP-N-acetylmuramoyl-L-alanyl-D-glutamyl-6-carboxy-L-lysyl-D-alanyl-D-alanine + di-trans,poly-cis-Undecaprenyl phosphate <=> UMP + Undecaprenyl-diphospho-N-acetylmuramoyl-L-alanyl-D-glutamyl-meso-2,6-diaminopimeloyl-D-alanyl-D-alanine (R05630, EC 2.7.8.13). Catalysed by phospho-N-acetylmuramoyl-pentapeptide-transferase: BA177_14175.
Undecaprenyl-diphospho-N-acetylmuramoyl-L-alanyl-D-glutamyl-meso-2,6-diaminopimeloyl-D-alanyl-D-alanine <=> Undecaprenyl-diphospho-N-acetylmuramoyl-(N-acetylglucosamine)-L-alanyl-D-glutamyl-meso-2,6-diaminopimeloyl-D-alanyl-D-alanine. Undecaprenyl-diphospho-N-acetylmuramoyl-L-alanyl-D-glutamyl-meso-2,6-diaminopimeloyl-D-alanyl-D-alanine + UDP-N-acetyl-alpha-D-glucosamine <=> Undecaprenyl-diphospho-N-acetylmuramoyl-(N-acetylglucosamine)-L-alanyl-D-glutamyl-meso-2,6-diaminopimeloyl-D-alanyl-D-alanine + UDP (R05032, EC 2.4.1.227). Catalysed by UDP-N-acetylglucosamine--N-acetylmuramyl-(pentapeptide) pyrophosphoryl-undecaprenol N-acetylglucosamine transferase: BA177_14160.
UDP-glucose <=> D-Glucose 1-phosphate. UDP-glucose + H2O <=> UMP + D-Glucose 1-phosphate (R00287, EC 3.6.1.9). Catalysed by nucleoside triphosphate diphosphatase: BA177_08925.
D-Glucuronolactone <=> D-Glucarate. D-Glucuronolactone + NAD+ + 2 H2O <=> D-Glucarate + NADH + H+ (R02957, EC 1.2.1.3). Catalysed by aldehyde dehydrogenase (NAD+): BA177_07070, BA177_15420.
O-Succinyl-L-homoserine <=> 2-Oxobutanoate. O-Succinyl-L-homoserine + H2O <=> 2-Oxobutanoate + Succinate + Ammonia (R00999, EC 2.5.1.48). Catalysed by cystathionine gamma-synthase: BA177_08545, BA177_09675.
O-Succinyl-L-homoserine <=> L-Homocysteine. O-Succinyl-L-homoserine + Hydrogen sulfide <=> L-Homocysteine + Succinate (R01288, EC 2.5.1.48). Catalysed by cystathionine gamma-synthase: BA177_08545, BA177_09675.
Indole-3-acetaldehyde <=> Indole-3-acetate. Indole-3-acetaldehyde + NAD+ + H2O <=> Indole-3-acetate + NADH + H+ (R02678, EC 1.2.1.3). Catalysed by aldehyde dehydrogenase (NAD+): BA177_07070, BA177_15420.
(Indol-3-yl)acetamide <=> Indole-3-acetate. (Indol-3-yl)acetamide + H2O <=> Indole-3-acetate + Ammonia (R03096, EC 3.5.1.4). Catalysed by amidase: BA177_03325, BA177_04125.
3-Indoleacetonitrile <=> Indole-3-acetate. 3-Indoleacetonitrile + 2 H2O <=> Indole-3-acetate + Ammonia (R03093, EC 3.5.5.1). Catalysed by nitrilase: BA177_05800.
Phenylacetyl-CoA <=> Phenylacetic acid. Phenylacetyl-CoA + H2O <=> Phenylacetic acid + CoA (R09840, EC 3.1.2.-). Catalysed by acyl-CoA thioesterase: BA177_11435.
3-Oxoadipyl-CoA <=> 3-Oxoadipate. Succinyl-CoA + 3-Oxoadipate <=> Succinate + 3-Oxoadipyl-CoA (R02990, EC 2.8.3.6). Catalysed by 3-oxoadipate CoA-transferase, alpha subunit: BA177_06970; 3-oxoadipate CoA-transferase, beta subunit: BA177_06975.
L-Formylkynurenine <=> Formylanthranilate. L-Formylkynurenine + H2O <=> Formylanthranilate + L-Alanine (R03936, EC 3.7.1.3). Catalysed by kynureninase: BA177_04330.
Anthranilate <=> L-Kynurenine. L-Kynurenine + H2O <=> Anthranilate + L-Alanine (R00987, EC 3.7.1.3). Catalysed by kynureninase: BA177_04330.
3-Hydroxyanthranilate <=> Cinnavalininate. 2 3-Hydroxyanthranilate + 4 Oxygen <=> Cinnavalininate + 2 Superoxide + 2 Hydrogen peroxide + 2 H+ (R02670, EC 1.11.1.21). Catalysed by catalase-peroxidase: BA177_13820.
Nicotinate D-ribonucleotide <=> Deamino-NAD+. Deamino-NAD+ + H2O <=> AMP + Nicotinate D-ribonucleotide (R03004, EC 3.6.1.22, 3.6.1.9). Catalysed by NAD+ diphosphatase: BA177_02175; nucleoside triphosphate diphosphatase: BA177_08925.
Nicotinate D-ribonucleotide <=> Nicotinate D-ribonucleoside. Nicotinate D-ribonucleotide + H2O <=> Nicotinate D-ribonucleoside + Orthophosphate (R03346, EC 3.1.3.5). Catalysed by 5'-nucleotidase: BA177_05150; 5'/3'-nucleotidase: BA177_07670; 5'-nucleotidase / UDP-sugar diphosphatase: BA177_15455.
Nicotinate D-ribonucleoside <=> Nicotinate. Nicotinate D-ribonucleoside + Orthophosphate <=> Nicotinate + alpha-D-Ribose 1-phosphate + H+ (R02295, EC 2.4.2.1). Catalysed by purine-nucleoside phosphorylase: BA177_15430.
NAD+ <=> NADP+. ATP + NAD+ <=> ADP + NADP+ (R00104, EC 2.7.1.23). Catalysed by NAD+ kinase: BA177_10210.
NAD+ <=> NADP+. NADPH + NAD+ + H+ <=> NADP+ + NADH + H+ (R13176, EC 7.1.1.1). Catalysed by proton-translocating NAD(P)+ transhydrogenase subunit alpha: BA177_00560, BA177_00565; proton-translocating NAD(P)+ transhydrogenase subunit beta: BA177_00555.
dGDP <=> dGTP. dGTP + Pyruvate <=> dGDP + Phosphoenolpyruvate (R01858, EC 2.7.1.40). Catalysed by pyruvate kinase: BA177_14350.
dGDP <=> dGMP. ATP + dGMP <=> ADP + dGDP (R02090, EC 2.7.4.8). Catalysed by guanylate kinase: BA177_17960.
dCDP <=> dCMP. ATP + dCMP <=> ADP + dCDP (R01665, EC 2.7.4.25). Catalysed by CMP/dCMP kinase: BA177_09850.
4-Methyl-2-oxopentanoate <=> L-Leucine. L-Leucine + H2O + NAD+ <=> 4-Methyl-2-oxopentanoate + Ammonia + NADH + H+ (R01088, EC 1.4.1.9). Catalysed by leucine dehydrogenase: BA177_12200.
Links Enzyme N6-(lipoyl)lysine + 4-Methyl-2-oxopentanoate and [Dihydrolipoyllysine-residue (2-methylpropanoyl)transferase] S-(3-methylbutanoyl)dihydrolipoyllysine. 4-Methyl-2-oxopentanoate + Enzyme N6-(lipoyl)lysine <=> [Dihydrolipoyllysine-residue (2-methylpropanoyl)transferase] S-(3-methylbutanoyl)dihydrolipoyllysine + CO2 (R01702, EC 1.2.4.4). Catalysed by 2-oxoisovalerate dehydrogenase E1 component subunit alpha: BA177_01975; 2-oxoisovalerate dehydrogenase E1 component subunit beta: BA177_01970.
L-Alanine <=> Pyruvate. L-Alanine + NAD+ + H2O <=> Pyruvate + Ammonia + NADH + H+ (R00396, EC 1.4.1.1). Catalysed by alanine dehydrogenase: BA177_17685.
L-Alanine <=> D-Alanine (R00401, EC 5.1.1.1). Catalysed by alanine racemase: BA177_10725.
Formate <=> CO2. Formate + NAD+ <=> H+ + CO2 + NADH (R00519, EC 1.17.1.9). Catalysed by formate dehydrogenase major subunit: BA177_17220; formate dehydrogenase iron-sulfur subunit: BA177_17215; formate dehydrogenase subunit gamma: BA177_03585, BA177_17210.
4-Guanidinobutanamide <=> 4-Guanidinobutanoate. 4-Guanidinobutanamide + H2O <=> 4-Guanidinobutanoate + Ammonia (R03180, EC 3.5.1.4). Catalysed by amidase: BA177_03325, BA177_04125.
D-Arginine <=> 5-Guanidino-2-oxopentanoate. D-Arginine + H2O + Oxygen <=> 5-Guanidino-2-oxopentanoate + Ammonia + Hydrogen peroxide (R02923, EC 1.4.3.3). Catalysed by D-amino-acid oxidase: BA177_13365.
Indole <=> L-Tryptophan. L-Serine + Indole <=> L-Tryptophan + H2O (R00674, EC 4.2.1.20). Catalysed by tryptophan synthase alpha chain: BA177_17755; tryptophan synthase beta chain: BA177_17760.
Pyridoxal phosphate <=> Pyridoxamine phosphate. Pyridoxamine phosphate + H2O + Oxygen <=> Pyridoxal phosphate + Ammonia + Hydrogen peroxide (R00277, EC 1.4.3.5). Catalysed by pyridoxamine 5'-phosphate oxidase: BA177_03345.
D-Glucono-1,5-lactone <=> beta-D-Glucose. beta-D-Glucose + NAD+ <=> D-Glucono-1,5-lactone + NADH + H+ (R01520, EC 1.1.1.47). Catalysed by glucose 1-dehydrogenase: BA177_03960.
D-Glucono-1,5-lactone <=> beta-D-Glucose. beta-D-Glucose + NADP+ <=> D-Glucono-1,5-lactone + NADPH + H+ (R01521, EC 1.1.1.47). Catalysed by glucose 1-dehydrogenase: BA177_03960.
O-Phospho-L-serine <=> L-Cysteine. O-Phospho-L-serine + Hydrogen sulfide <=> L-Cysteine + Orthophosphate (R07274, EC 2.5.1.47). Catalysed by cysteine synthase: BA177_03025.
Tryptamine <=> Indole-3-acetaldehyde. Tryptamine + H2O + Oxygen <=> Indole-3-acetaldehyde + Ammonia + Hydrogen peroxide (R02173, EC 1.4.3.4). Catalysed by monoamine oxidase: BA177_03575, BA177_07130, BA177_16820.
Thymine <=> Thymidine. Thymidine + Orthophosphate <=> Thymine + 2-Deoxy-D-ribose 1-phosphate (R01570, EC 2.4.2.4). Catalysed by thymidine phosphorylase: BA177_15480.
Thymidine <=> dTMP. ATP + Thymidine <=> ADP + dTMP (R01567, EC 2.7.1.21). Catalysed by thymidine kinase: BA177_09035.
dTTP <=> dTMP. dTTP + H2O <=> dTMP + Diphosphate (R11323, EC 3.6.1.9, 3.6.1.-). Catalysed by nucleoside triphosphate diphosphatase: BA177_08925; nucleoside triphosphate pyrophosphatase: BA177_12955.
dTMP <=> Thymine. dTMP + H2O <=> Thymine + 2-Deoxy-D-ribose 1-phosphate (R12956, EC 3.2.2.10). Catalysed by pyrimidine/purine-5'-nucleotide nucleosidase: BA177_03100.
Thymidine <=> dTMP. dTMP + H2O <=> Thymidine + Orthophosphate (R01569, EC 3.1.3.5). Catalysed by 5'-nucleotidase: BA177_05150; 5'/3'-nucleotidase: BA177_07670; 5'-nucleotidase / UDP-sugar diphosphatase: BA177_15455.
3-Hydroxypimeloyl-CoA <=> 3-Oxopimeloyl-CoA. 3-Hydroxypimeloyl-CoA + NAD+ <=> 3-Oxopimeloyl-CoA + NADH + H+ (R05305, EC 1.1.1.35). Catalysed by 3-hydroxyacyl-CoA dehydrogenase / enoyl-CoA hydratase / 3-hydroxybutyryl-CoA epimerase: BA177_09450, BA177_11755; 3-hydroxyacyl-CoA dehydrogenase: BA177_14660.
Biotin <=> Biotinyl-5'-AMP. ATP + Biotin <=> Diphosphate + Biotinyl-5'-AMP (R01074, EC 6.3.4.15). Catalysed by BirA family transcriptional regulator, biotin operon repressor / biotin---[acetyl-CoA-carboxylase] ligase: BA177_03705.
Biotinyl-5'-AMP <=> Holo-[carboxylase]. Biotinyl-5'-AMP + Apo-[carboxylase] <=> AMP + Holo-[carboxylase] (R05145, EC 6.3.4.15). Catalysed by BirA family transcriptional regulator, biotin operon repressor / biotin---[acetyl-CoA-carboxylase] ligase: BA177_03705.
(S)-Ureidoglycolate <=> Urea. (S)-Ureidoglycolate <=> Glyoxylate + Urea (R00776, EC 4.3.2.3). Catalysed by ureidoglycolate lyase: BA177_15350.
HCO3- <=> CO2. HCO3- + H+ <=> CO2 + H2O (R10092, EC 4.2.1.1). Catalysed by carbonic anhydrase: BA177_02920.
Maltose <=> D-Glucose. Amylose + n D-Glucose <=> n Maltose (R05196, EC 2.4.1.25). Catalysed by 4-alpha-glucanotransferase: BA177_01870.
S-Adenosyl-L-homocysteine <=> S-Inosyl-L-homocysteine. S-Adenosyl-L-homocysteine + H2O <=> S-Inosyl-L-homocysteine + Ammonia (R00193, EC 3.5.4.28). Catalysed by 5-methylthioadenosine/S-adenosylhomocysteine deaminase: BA177_09880, BA177_15495.
7,8-Dihydrobiopterin <=> Biopterin. 7,8-Dihydrobiopterin + NADP+ <=> Biopterin + NADPH + H+ (R12644, EC 1.5.1.33). Catalysed by pteridine reductase: BA177_14515.
Tetrahydrobiopterin <=> Biopterin. Tetrahydrobiopterin + 2 NADP+ <=> Biopterin + 2 NADPH + 2 H+ (R01812, EC 1.5.1.33). Catalysed by pteridine reductase: BA177_14515.
4a-Hydroxytetrahydrobiopterin <=> Dihydrobiopterin. 4a-Hydroxytetrahydrobiopterin <=> Dihydrobiopterin + H2O (R04734, EC 4.2.1.96). Catalysed by 4a-hydroxytetrahydrobiopterin dehydratase: BA177_05040, BA177_12060.
Tetrahydrobiopterin <=> 7,8-Dihydrobiopterin. Tetrahydrobiopterin + NADP+ <=> 7,8-Dihydrobiopterin + NADPH + H+ (R11765, EC 1.5.1.3, 1.5.1.33). Catalysed by dihydrofolate reductase: BA177_12695; pteridine reductase: BA177_14515.
N-Acetylneuraminate <=> N-Acetyl-D-mannosamine. N-Acetylneuraminate <=> N-Acetyl-D-mannosamine + Pyruvate (R01811, EC 4.1.3.3). Catalysed by N-acetylneuraminate lyase: BA177_03895.
Tyramine <=> 4-Hydroxyphenylacetaldehyde. Tyramine + H2O + Oxygen <=> 4-Hydroxyphenylacetaldehyde + Ammonia + Hydrogen peroxide (R02382, EC 1.4.3.4). Catalysed by monoamine oxidase: BA177_03575, BA177_07130, BA177_16820.
N-Acylsphingosine <=> Glucosylceramide. Glucosylceramide + H2O <=> D-Glucose + N-Acylsphingosine (R01498, EC 3.2.1.45). Catalysed by non-lysosomal glucosylceramidase: BA177_04520.
Galactosylceramide <=> Sulfatide. Sulfatide + H2O <=> Galactosylceramide + Sulfate (R04856, EC 3.1.6.8). Catalysed by arylsulfatase A: BA177_17485.
S-(Hydroxymethyl)glutathione <=> S-Formylglutathione. S-(Hydroxymethyl)glutathione + NAD+ <=> S-Formylglutathione + NADH + H+ (R06983, EC 1.1.1.284). Catalysed by S-(hydroxymethyl)glutathione dehydrogenase / alcohol dehydrogenase: BA177_03350.
S-Formylglutathione <=> Formate. S-Formylglutathione + H2O <=> Formate + Glutathione (R00527, EC 3.1.2.12). Catalysed by S-formylglutathione hydrolase: BA177_05435.
Molybdoenzyme molybdenum cofactor <=> Guanylyl molybdenum cofactor. Molybdoenzyme molybdenum cofactor + GTP <=> Guanylyl molybdenum cofactor + Diphosphate (R11581, EC 2.7.7.77). Catalysed by molybdenum cofactor guanylyltransferase: BA177_05770.
Molybdoenzyme molybdenum cofactor <=> Cytidylyl molybdenum cofactor. Molybdoenzyme molybdenum cofactor + CTP <=> Cytidylyl molybdenum cofactor + Diphosphate (R11582, EC 2.7.7.76). Catalysed by molybdenum cofactor cytidylyltransferase: BA177_05785.
Dopamine <=> 3,4-Dihydroxyphenylacetaldehyde. Dopamine + H2O + Oxygen <=> 3,4-Dihydroxyphenylacetaldehyde + Ammonia + Hydrogen peroxide (R04300, EC 1.4.3.4). Catalysed by monoamine oxidase: BA177_03575, BA177_07130, BA177_16820.
3-Methoxytyramine <=> 3-Methoxy-4-hydroxyphenylacetaldehyde. 3-Methoxytyramine + H2O + Oxygen <=> 3-Methoxy-4-hydroxyphenylacetaldehyde + Hydrogen peroxide + Ammonia (R04890, EC 1.4.3.4). Catalysed by monoamine oxidase: BA177_03575, BA177_07130, BA177_16820.
Propanoate <=> Propanoyl-CoA. ATP + Propanoate + CoA <=> ADP + Orthophosphate + Propanoyl-CoA (R00920, EC 6.2.1.13). Catalysed by acetate---CoA ligase (ADP-forming): BA177_02060.
Propanoate <=> Propanoyl-CoA. ATP + Propanoate + CoA <=> AMP + Diphosphate + Propanoyl-CoA (R00925, EC 6.2.1.1). Catalysed by acetyl-CoA synthetase: BA177_06265.
D-Tagatose 6-phosphate <=> D-Tagatose 1,6-bisphosphate. D-Tagatose 6-phosphate + ATP <=> D-Tagatose 1,6-bisphosphate + ADP (R03236, EC 2.7.1.11). Catalysed by ATP-dependent phosphofructokinase / diphosphate-dependent phosphofructokinase: BA177_14425.
myo-Inositol 4-phosphate <=> myo-Inositol. myo-Inositol 4-phosphate + H2O <=> myo-Inositol + Orthophosphate (R01186, EC 3.1.3.25). Catalysed by myo-inositol-1(or 4)-monophosphatase: BA177_05935.
Agmatine <=> N-Carbamoylputrescine. Agmatine + H2O <=> N-Carbamoylputrescine + Ammonia (R01416, EC 3.5.3.12). Catalysed by agmatine deiminase: BA177_16800.
N-Carbamoylputrescine <=> Putrescine. N-Carbamoylputrescine + H2O <=> Putrescine + CO2 + Ammonia (R01152, EC 3.5.1.53). Catalysed by N-carbamoylputrescine amidase: BA177_16815.
4-Aminobutyraldehyde <=> 4-Aminobutanoate. 4-Aminobutyraldehyde + NADP+ + H2O <=> 4-Aminobutanoate + NADPH + H+ (R01986, EC 1.2.1.3). Catalysed by aldehyde dehydrogenase (NAD+): BA177_07070, BA177_15420.
4-Aminobutyraldehyde <=> 4-Aminobutanoate. 4-Aminobutyraldehyde + NAD+ + H2O <=> 4-Aminobutanoate + NADH + H+ (R02549, EC 1.2.1.3). Catalysed by aldehyde dehydrogenase (NAD+): BA177_07070, BA177_15420.
Putrescine <=> 4-Aminobutyraldehyde. Putrescine + Pyruvate <=> 4-Aminobutyraldehyde + L-Alanine (R08714, EC 2.6.1.113). Catalysed by putrescine---pyruvate transaminase: BA177_01675, BA177_05665.
Spermidine <=> 1,3-Diaminopropane + 4-Aminobutyraldehyde. Spermidine + Oxygen + H2O <=> 1,3-Diaminopropane + 4-Aminobutyraldehyde + Hydrogen peroxide (R01914, EC 1.5.99.6). Catalysed by spermidine dehydrogenase: BA177_01660, BA177_01665, BA177_13505.
Spermidine <=> 1,3-Diaminopropane + 4-Aminobutyraldehyde. Spermidine + Acceptor + H2O <=> 1,3-Diaminopropane + 4-Aminobutyraldehyde + Reduced acceptor (R01915, EC 1.5.99.6). Catalysed by spermidine dehydrogenase: BA177_01660, BA177_01665, BA177_13505.
L-Noradrenaline <=> 3,4-Dihydroxymandelaldehyde. L-Noradrenaline + H2O + Oxygen <=> 3,4-Dihydroxymandelaldehyde + Ammonia + Hydrogen peroxide (R02532, EC 1.4.3.4). Catalysed by monoamine oxidase: BA177_03575, BA177_07130, BA177_16820.
3,4-Dihydroxymandelaldehyde <=> L-Adrenaline. L-Adrenaline + H2O + Oxygen <=> 3,4-Dihydroxymandelaldehyde + Methylamine + Hydrogen peroxide (R02919, EC 1.4.3.4). Catalysed by monoamine oxidase: BA177_03575, BA177_07130, BA177_16820.
L-Metanephrine <=> 3-Methoxy-4-hydroxyphenylglycolaldehyde. L-Metanephrine + H2O + Oxygen <=> 3-Methoxy-4-hydroxyphenylglycolaldehyde + Hydrogen peroxide + Methylamine (R04894, EC 1.4.3.4). Catalysed by monoamine oxidase: BA177_03575, BA177_07130, BA177_16820.
3,4-Dihydroxymandelaldehyde <=> 3,4-Dihydroxyphenylethyleneglycol. 3,4-Dihydroxyphenylethyleneglycol + NAD+ <=> 3,4-Dihydroxymandelaldehyde + NADH + H+ (R04880, EC 1.1.1.1). Catalysed by S-(hydroxymethyl)glutathione dehydrogenase / alcohol dehydrogenase: BA177_03350.
L-Normetanephrine <=> 3-Methoxy-4-hydroxyphenylglycolaldehyde. L-Normetanephrine + H2O + Oxygen <=> 3-Methoxy-4-hydroxyphenylglycolaldehyde + Ammonia + Hydrogen peroxide (R04893, EC 1.4.3.4). Catalysed by monoamine oxidase: BA177_03575, BA177_07130, BA177_16820.
Creatinine <=> Creatine. Creatinine + H2O <=> Creatine (R01884, EC 3.5.2.10). Catalysed by creatinine amidohydrolase: BA177_00205, BA177_04560.
L-Glutamate 5-semialdehyde <=> L-Glutamate. L-Glutamate 5-semialdehyde + NAD+ + H2O <=> L-Glutamate + NADH + H+ (R00245, EC 1.2.1.88). Catalysed by 1-pyrroline-5-carboxylate dehydrogenase: BA177_10435; RHH-type transcriptional regulator, proline utilization regulon repressor / proline dehydrogenase / delta 1-pyrroline-5-carboxylate dehydrogenase: BA177_10615.
3'-Phosphoadenylyl sulfate <=> Adenylyl sulfate. 3'-Phosphoadenylyl sulfate + H2O <=> Adenylyl sulfate + Orthophosphate (R00508, EC 3.1.3.7). Catalysed by 3'(2'), 5'-bisphosphate nucleotidase: BA177_14880.
sn-Glycerol 3-phosphate <=> Glycerone phosphate. sn-Glycerol 3-phosphate + NAD+ <=> Glycerone phosphate + NADH + H+ (R00842, EC 1.1.1.94). Catalysed by glycerol-3-phosphate dehydrogenase (NAD(P)+): BA177_18165.
sn-Glycerol 3-phosphate <=> Glycerone phosphate. sn-Glycerol 3-phosphate + NADP+ <=> Glycerone phosphate + NADPH + H+ (R00844, EC 1.1.1.94). Catalysed by glycerol-3-phosphate dehydrogenase (NAD(P)+): BA177_18165.
sn-Glycerol 3-phosphate <=> Glycerol. ATP + Glycerol <=> ADP + sn-Glycerol 3-phosphate (R00847, EC 2.7.1.30). Catalysed by glycerol kinase: BA177_12180.
sn-Glycerol 3-phosphate <=> Glycerone phosphate. sn-Glycerol 3-phosphate + FAD <=> Glycerone phosphate + FADH2 (R00848, EC 1.1.5.3). Catalysed by glycerol-3-phosphate dehydrogenase: BA177_11995; glycerol-3-phosphate dehydrogenase subunit C: BA177_06365.
sn-Glycerol 3-phosphate <=> 1-Acyl-sn-glycerol 3-phosphate. Acyl phosphate + sn-Glycerol 3-phosphate <=> 1-Acyl-sn-glycerol 3-phosphate + Orthophosphate (R12241, EC 2.3.1.275). Catalysed by acyl phosphate:glycerol-3-phosphate acyltransferase: BA177_03700.
1,2-Diacyl-sn-glycerol <=> Phosphatidate. ATP + 1,2-Diacyl-sn-glycerol <=> ADP + Phosphatidate (R02240, EC 2.7.1.107). Catalysed by diacylglycerol kinase (ATP): BA177_12165, BA177_15675; diacylglycerol kinase (ATP): BA177_03695.
N-Acetyl-D-glucosamine 6-phosphate <=> D-Glucosamine 6-phosphate. N-Acetyl-D-glucosamine 6-phosphate + H2O <=> D-Glucosamine 6-phosphate + Acetate (R02059, EC 3.5.1.25). Catalysed by N-acetylglucosamine-6-phosphate deacetylase: BA177_01810.
N-Acetyl-D-glucosamine 6-phosphate <=> N-Acetylmuramic acid 6-phosphate. (R)-Lactate + N-Acetyl-D-glucosamine 6-phosphate <=> N-Acetylmuramic acid 6-phosphate + H2O (R08555, EC 4.2.1.126). Catalysed by N-acetylmuramic acid 6-phosphate etherase: BA177_01825.
cis-4-Hydroxy-D-proline <=> 1-Pyrroline-4-hydroxy-2-carboxylate. cis-4-Hydroxy-D-proline + Oxygen <=> 1-Pyrroline-4-hydroxy-2-carboxylate + Hydrogen peroxide (R04221, EC 1.4.3.3). Catalysed by D-amino-acid oxidase: BA177_13365.
1-Aminocyclopropane-1-carboxylate <=> 2-Oxobutanoate. 1-Aminocyclopropane-1-carboxylate + H2O <=> 2-Oxobutanoate + Ammonia (R00997, EC 3.5.99.7). Catalysed by 1-aminocyclopropane-1-carboxylate deaminase: BA177_09235.
4-Deoxy-L-threo-hex-4-enopyranuronate <=> 5-Dehydro-4-deoxy-D-glucuronate (R13196, EC 4.2.99.25). Catalysed by unsaturated pyranuronate lyase: BA177_13475.
CDP-diacylglycerol <=> Phosphatidylglycerophosphate. CDP-diacylglycerol + sn-Glycerol 3-phosphate <=> CMP + Phosphatidylglycerophosphate (R01801, EC 2.7.8.5). Catalysed by CDP-diacylglycerol---glycerol-3-phosphate 3-phosphatidyltransferase: BA177_09000.
Phosphatidylglycerophosphate <=> Phosphatidylglycerol. Phosphatidylglycerophosphate + H2O <=> Phosphatidylglycerol + Orthophosphate (R02029, EC 3.1.3.27). Catalysed by phosphatidylglycerophosphatase A: BA177_06345.
CDP-diacylglycerol + Phosphatidylglycerol <=> Cardiolipin. Phosphatidylglycerol + CDP-diacylglycerol <=> Cardiolipin + CMP (R02030, EC 2.7.8.41). Catalysed by cardiolipin synthase (CMP-forming): BA177_11100.
Cardiolipin <=> Phosphatidylglycerol. 2 Phosphatidylglycerol <=> Cardiolipin + Glycerol (R07390, EC 2.7.8.-). Catalysed by cardiolipin synthase A/B: BA177_00355, BA177_17285.
D-Glucose 6-phosphate <=> D-Glucose. ATP + D-Glucose <=> ADP + D-Glucose 6-phosphate (R00299, EC 2.7.1.2). Catalysed by glucokinase: BA177_01895.
D-Glucose 6-phosphate <=> D-Fructose 6-phosphate (R00771, EC 5.3.1.9). Catalysed by glucose-6-phosphate isomerase: BA177_06615.
D-Ornithine <=> 5-Amino-2-oxopentanoic acid. D-Ornithine + H2O + Oxygen <=> 5-Amino-2-oxopentanoic acid + Ammonia + Hydrogen peroxide (R02457, EC 1.4.3.3). Catalysed by D-amino-acid oxidase: BA177_13365.
Lactosylceramide <=> Lactosylceramide sulfate. Lactosylceramide sulfate + H2O <=> Lactosylceramide + Sulfate (R12961, EC 3.1.6.8). Catalysed by arylsulfatase A: BA177_17485.
Glutathione <=> Cys-Gly. Glutathione + H2O <=> Cys-Gly + L-Glutamate (R00494, EC 3.4.19.13). Catalysed by gamma-glutamyltranspeptidase / glutathione hydrolase: BA177_05050, BA177_05405, BA177_05615, BA177_15780.
Cys-Gly <=> Glycine + L-Cysteine. Cys-Gly + H2O <=> L-Cysteine + Glycine (R00899, EC 3.4.11.1). Catalysed by leucyl aminopeptidase: BA177_11000, BA177_11220, BA177_17650.
Glutathione <=> (5-L-Glutamyl)-L-amino acid. Glutathione + L-Amino acid <=> Cys-Gly + (5-L-Glutamyl)-L-amino acid (R01262, EC 2.3.2.2). Catalysed by gamma-glutamyltranspeptidase / glutathione hydrolase: BA177_05050, BA177_05405, BA177_05615, BA177_15780.
Glutathione <=> R-S-Glutathione. RX + Glutathione <=> Halide + R-S-Glutathione (R03522, EC 2.5.1.18). Catalysed by glutathione S-transferase: BA177_00380, BA177_01690, BA177_04635, BA177_07975, BA177_08510, BA177_10970.
